A KEGG organism pathway
Organism: Sinorhizobium fredii NGR234 (Prokaryotes > Bacteria > Alphaproteobacteria > Sinorhizobium)
The steps and any description are KEGG's general ones. This genome's genes are matched to them by orthology.

[Interactions and regulation (reference wiring, genes placed by orthology)]
  cheA1/cheA2 activates NGR_c02530 [cheY]/NGR_c02580 [cheY]/NGR_c27590 [cheY] and cheB1 group (cheB1, cheB2, cheB3, NGR_c35170 [cheB], NGR_c35180 [cheBR]) by phosphorylation.
  cheB1 group activates and inhibits NGR_a01640 [mcp] group (NGR_a01640 [mcp], NGR_a03800 [mcp], NGR_b03780 [mcp], NGR_b18110 [mcp], NGR_b18470 [mcp], NGR_b19010 [mcp], NGR_b22620 [mcp], NGR_c00530 [mcp], NGR_c00850 [mcp], NGR_c02510 [mcp], NGR_c03230 [mcp], NGR_c04920 [mcp], NGR_c06650 [mcp], NGR_c10410 [mcp], NGR_c17120 [mcp], NGR_c17460 [mcp], NGR_c20850 [mcp], NGR_c30850 [mcp]) by demethylation.
  NGR_a01640 [mcp] group activates the complex of cheW1 group (cheW1, cheW2, NGR_b03790 [cheW], NGR_c20840 [cheW]) + cheA1/cheA2.
  NGR_c02530 [cheY]/NGR_c02580 [cheY]/NGR_c27590 [cheY] acts indirectly on the complex of fliN + fliM + fliG.
  The complex of fliN + fliM + fliG acts indirectly on the complex of motA + motB.
  cheD activates NGR_a01640 [mcp] group.
  cheR/NGR_b03800 [cheR]/NGR_c35180 [cheBR] activates and inhibits NGR_a01640 [mcp] group by methylation.
  fliN inhibits NGR_c02530 [cheY]/NGR_c02580 [cheY]/NGR_c27590 [cheY] by dephosphorylation.
  D-Ribose activates rbsB group (rbsB, NGR_a02500 [rbsB], NGR_b02560 [rbsB], NGR_b04230 [rbsB], NGR_b04250 [rbsB], NGR_b04270 [rbsB], NGR_b04390 [rbsB], NGR_b07480 [rbsB], NGR_b15010 [rbsB], NGR_b15680 [rbsB], NGR_b21720 [rbsB], NGR_b22390 [rbsB], NGR_c06210 [rbsB], NGR_c06270 [rbsB], NGR_c17380 [rbsB], NGR_c33680 [rbsB]).
  Dipeptide activates dppA.

[Genes]
  NGR_a01640: putative methyl-accepting chemotaxis protein [K03406]
  NGR_a02500: conserved periplasmic solute-binding protein of ABC-transporter [K10439]
  NGR_a03800: probable methyl-accepting membrane chemoreceptor [K03406]
  rbsB (NGR_b01060): periplasmic ribose-binding protein [K10439]
  NGR_b02560: ribose ABC transporter, ribose-binding protein [K10439]
  cheB1 (NGR_b03760): CheB, chemotaxis response regulator containing a CheY-like receiver domain and a methylesterase domain CheB [K03412; EC 3.1.1.61, 3.5.1.44]
  cheA1 (NGR_b03770): chemotaxis protein CheA [K03407; EC 2.7.13.3]
  NGR_b03780: putative methyl-accepting chemotaxis protein [K03406]
  NGR_b03790: hypothetical protein [K03408]
  NGR_b03800: predicted CheR, methylase of chemotaxis methyl-accepting proteins CheR [K00575; EC 2.1.1.80]
  NGR_b04230: hypothetical protein [K10439]
  NGR_b04250: hypothetical protein [K10439]
  NGR_b04270: conserved hypothetical protein [K10439]
  NGR_b04390: ribose ABC transporter, ribose-binding protein [K10439]
  NGR_b07480: ribose ABC transporter substrate binding protein [K10439]
  NGR_b15010: D-ribose-binding periplasmic protein precursor [K10439]
  NGR_b15680: periplasmic sugar-binding protein of sugar ABC transporter [K10439]
  NGR_b18110: probable chemoreceptor Y4FA [K03406]
  NGR_b18470: methyl-accepting chemotaxis protein [K03406]
  NGR_b19010: probable chemoreceptor Y4FA [K03406]
  NGR_b21720: binding protein component precursor of ABC ribose transporter [K10439]
  NGR_b22390: putative sugar ABC transporter, substrate-binding protein [K10439]
  NGR_b22620: methyl-accepting chemotaxis protein [K03406]
  NGR_c00530: methyl-accepting chemotaxis protein [K03406]
  NGR_c00850: methyl-accepting chemotaxis protein [K03406]
  NGR_c02510: predicted chemotaxis methyl-accepting receptor protein [K03406]
  NGR_c02530: putative two-component response regulator receiver protein [K03413]
  cheA2 (NGR_c02540): Chemotaxis protein CheA [K03407; EC 2.7.13.3]
  cheW1 (NGR_c02550): putative CheW family chemotaxis protein [K03408]
  cheR (NGR_c02560): Chemotaxis protein methyltransferase, CheR-type [K00575; EC 2.1.1.80]
  cheB2 (NGR_c02570): Chemotaxis response regulator protein-glutamate methylesterase CheB [K03412; EC 3.1.1.61, 3.5.1.44]
  NGR_c02580: predicted signal transduction response regulator, contains receiver domain [K03413]
  cheD (NGR_c02590): predicted chemotaxis protein CheD [K03411; EC 3.5.1.44]
  fliG (NGR_c02660): flagellar motor switch protein FliG [K02410]
  fliN (NGR_c02670): predicted flagellar motor switch protein FliN [K02417]
  fliM (NGR_c02680): Flagellar motor switch protein FliM [K02416]
  motA (NGR_c02690): chemotaxis protein motility protein A [K02556]
  motB (NGR_c02890): chemotaxis protein motility protein B [K02557]
  NGR_c03230: predicted chemoreceptor y4fA [K03406]
  dppA (NGR_c03460): periplasmic dipeptide ABC transport protein precursor DppA [K12368]
  NGR_c04920: methyl-accepting chemotaxis protein [K03406]
  NGR_c06210: ABC transporter sugar-binding protein [K10439]
  NGR_c06270: putative ribose ABC transporter, ribose-binding protein [K10439]
  NGR_c06650: putative methyl-accepting chemotaxis receptor [K03406]
  NGR_c10410: putative methyl-accepting chemotaxis protein [K03406]
  NGR_c17120: probable chemoreceptor Y4FA [K03406]
  NGR_c17380: putative ribose transport system, substrate-binding protein [K10439]
  NGR_c17460: methyl-accepting chemotaxis protein [K03406]
  NGR_c20840: putative chemotaxis protein [K03408]
  NGR_c20850: putative methyl-accepting chemotaxis protein [K03406]
  NGR_c27590: putative two-component response regulator protein [K03413]
  cheW2 (NGR_c30840): chemotaxis protein, CheW family [K03408]
  NGR_c30850: methyl-accepting chemotaxis protein [K03406]
  NGR_c33680: periplasmic binding protein/LacI transcriptional regulator [K10439]
  cheB3 (NGR_c35160): chemotaxis protein-glutamate methylesterase [K03412; EC 3.1.1.61, 3.5.1.44]
  NGR_c35170: putative chemotaxis protein methyltransferase [K03412; EC 3.1.1.61, 3.5.1.44]
  NGR_c35180: putative signal transduction histidine kinase [K13924; EC 2.1.1.80, 3.1.1.61]

[Compounds on the reference map, across all species]
L-Aspartate; Dipeptide; D-Ribose; D-Galactose; Maltose; Serine

This pathway is Bacterial chemotaxis - Sinorhizobium fredii NGR234.
KEGG pathway rhi02030
Class: Cellular Processes > Cell motility

Chemotaxis is the process by which cells sense chemical gradients in their environment and then move towards more favorable conditions. In chemotaxis, events at the receptors control autophosphorylation of the CheA histidine kinase, and the phosphohistidine is the substrate for the response regulator CheY, which catalyzes the transfer of the phosphoryl group to a conserved aspartate. The resulting CheY-P can interact with the switch mechanism in the motor. This interaction causes a change in behavior, such as in direction or speed of rotation of flagella.

[Related pathways]
  Flagellar assembly
